One subsystem of Pseudomonas_fluorescens_SBW25_SEED_model (auz107/DS_Lab), a genome-scale metabolic model of Pseudomonas fluorescens: 11 reactions and 8 genes.
The model file names no subsystems; reactions are grouped by the subsystem or pathway that their identifiers have in BiGG, VMH, KEGG or MetaCyc, so a group may be only a fragment of its pathway.

reaction | equation | compartment | EC | gene rule | PMID
isopentenyl-diphosphate:NAD(P)+ oxidoreductase | H+ + 1-Hydroxy-2-methyl-2-butenyl 4-diphosphate + NADPH → Isopentenyldiphosphate + NADP + H2O | cytosol_0 | 1.17.1.2 | kb|g.392.peg.567 | -
di-trans,poly-cis-Decaprenyl-diphosphate:isopentenyl-diphosphate | 7 Isopentenyldiphosphate + trans,trans,cis-Geranylgeranyl diphosphate → Bactoprenyl diphosphate + 7 PPi | cytosol_0 | 2.5.1.31 | kb|g.392.peg.779 | -
Geranyl-diphosphate:isopentenyl-diphosphate geranyltrans-transferase | Isopentenyldiphosphate + Geranyldiphosphate → PPi + Farnesyldiphosphate | cytosol_0 | 2.5.1.1 | unknown gene and (kb|g.392.peg.5225 or kb|g.392.peg.4119) and unknown genes | -
Dimethylallyl-diphosphate:isopentenyl-diphosphate | Isopentenyldiphosphate + DMAPP → PPi + Geranyldiphosphate | cytosol_0 | 2.5.1.1 | unknown gene and (kb|g.392.peg.5225 or kb|g.392.peg.4119) and unknown genes | -
dimethyallyl diphosphate:NADP+ oxidoreductase | H+ + 1-Hydroxy-2-methyl-2-butenyl 4-diphosphate + NADPH → NADP + H2O + DMAPP | cytosol_0 | 1.17.1.2 | kb|g.392.peg.567 | -
1-Deoxy-D-xylulose-5-phosphate isomeroreductase | NADP + 2-C-methyl-D-erythritol4-phosphate ⇌ H+ + 1-deoxy-D-xylulose5-phosphate + NADPH | cytosol_0 | 1.1.1.267 | kb|g.392.peg.331 | -
1-hydroxy-2-methyl-2-(E)-butenyl 4-diphosphate reductase (ipdp) | H+ + NADH + 1-Hydroxy-2-methyl-2-butenyl 4-diphosphate → Isopentenyldiphosphate + H2O + NAD | cytosol_0 | 1.17.1.2 | kb|g.392.peg.567 | -
1-hydroxy-2-methyl-2-(E)-butenyl 4-diphosphate reductase (dmpp) | H+ + NADH + 1-Hydroxy-2-methyl-2-butenyl 4-diphosphate → H2O + NAD + DMAPP | cytosol_0 | 1.17.1.2 | kb|g.392.peg.567 | -
CTP: 2-C-Methyl-D-erythritol 4-phosphate cytidylyltransferase | 2-C-methyl-D-erythritol4-phosphate + CTP ⇌ 4--cytidine5-diphospho-2-C-methyl-D-erythritol + PPi | cytosol_0 | 2.7.7.60 | kb|g.392.peg.800 | -
ATP: 4-(Cytidine 5'-diphospho)-2-C-methyl-D-erythritol | 4--cytidine5-diphospho-2-C-methyl-D-erythritol + ATP ⇌ 2-phospho-4--cytidine5-diphospho-2-C-methyl-D-erythritol + ADP | cytosol_0 | 2.7.1.148 | kb|g.392.peg.6078 | -
2-Phospho-4-(cytidine 5'-diphospho)-2-C-methyl-D-erythritol | 2-phospho-4--cytidine5-diphospho-2-C-methyl-D-erythritol ⇌ 2-C-methyl-D-erythritol2-4-cyclodiphosphate + CMP | cytosol_0 | 4.6.1.12 | kb|g.392.peg.469 | -

Genes: kb|g.392.peg.469, kb|g.392.peg.6078, kb|g.392.peg.779, kb|g.392.peg.567, kb|g.392.peg.331, kb|g.392.peg.5225, kb|g.392.peg.4119, kb|g.392.peg.800

Subsystem: Terpenoid backbone biosynthesis